BiGGr 562_46743: genome-scale metabolic model of Escherichia coli (genome 562.46743)
A strain model in the BiGGr repository.

The model has 2731 reactions, 1938 metabolites and 1472 genes. Metabolites by compartment: cytosol 1129, periplasm 467, extracellular space 342.
The model file names no subsystems; reactions are grouped by the subsystem or pathway that their identifiers have in BiGG, VMH, KEGG or MetaCyc, so a group may be only a fragment of its pathway.

Subsystems (reactions, genes):
- Reactions with no subsystem: 578, 253
- Exchange and demand reactions: 337, 0
- Transport, Inner Membrane: 301, 265
- Transport, Outer Membrane Porin: 268, 9
- Alternate Carbon Metabolism: 208, 178
- Cofactor and Prosthetic Group Biosynthesis: 145, 133
- Transport: 132, 101
- Nucleotide Salvage Pathway: 128, 84
- Inorganic Ion Transport and Metabolism: 68, 68
- Cell Envelope Biosynthesis: 54, 37
- Oxidative Phosphorylation: 49, 96
- Glycerophospholipid metabolism: 39, 11
- Transport, Outer Membrane: 39, 21
- Arginine and proline metabolism: 38, 39
- Membrane Lipid Metabolism: 29, 9
- Purine and Pyrimidine Biosynthesis: 26, 21
- Tyrosine, Tryptophan, and Phenylalanine Metabolism: 24, 24
- Lipopolysaccharide Biosynthesis / Recycling: 22, 23
- Threonine and Lysine Metabolism: 19, 25
- Glycolysis / Gluconeogenesis: 18, 32
- Glycine and Serine Metabolism: 18, 20
- Valine, leucine, and isoleucine metabolism: 16, 16
- Nitrogen metabolism: 14, 12
- Methionine Metabolism: 14, 10
- Citric Acid Cycle: 12, 21
- Cysteine Metabolism: 12, 20
- Pentose phosphate pathway: 12, 13
- Nucleotide Metabolism: 9, 9
- Pyruvate metabolism: 9, 34
- Methylglyoxal Metabolism: 9, 12
- Alanine and Aspartate Metabolism: 8, 12
- Histidine metabolism: 8, 9
- Metabolite Repair: 8, 2
- Anaplerotic Reactions: 7, 9
- Folate Metabolism: 7, 8
- Cofactor and Prosthetic Group Metabolism: 5, 9
- Glyoxylate Metabolism: 5, 4
- Murein Recycling: 5, 5
- Glutamate metabolism: 4, 6
- Purine metabolism: 3, 2
- Amino Acid Metabolism: 2, 2
- Carbohydrates and related molecules: 2, 3
- Alternate Carbon: 2, 1
- Inorganic polyphosphates metabolism: 1, 3
- Vitamins & Cofactor Biosynthesis: 1, 1
- Nicotinate and nicotinamide metabolism: 1, 2
- Cell Wall/Membrane/Envelope Metabolism: 1, 1
- Folate biosynthesis: 1, 1
- Nucleotides and nucleic acids: 1, 0
- Carbohydrate Metabolism: 1, 1
- Pyrimidine metabolism: 1, 2
- Glycine, serine and threonine metabolism: 1, 1
- Alternate Carbon and Nitrogen source, Amines and Polyamines Metabolism: 1, 1
- Galactose metabolism: 1, 1
- Amino acids and related molecules: 1, 1
- ROS Detoxification: 1, 2
- Other Amino Acid Metabolism: 1, 1
- Biomass and maintenance functions: 1, 0
- Glutathione metabolism: 1, 1
- Vitamin B6 metabolism: 1, 1
- Benzoate degradation: 1, 1

Biomass reaction Biomass reaction: 0.000223 (6R)-10-formyltetrahydrofolate(2-) [cytosol] + 2.6e-05 di-mu-sulfido-diiron(2+) [cytosol] + 0.000223 3-(all-trans-octaprenyl)benzene-1,2-diol [cytosol] + 0.00026 tetra-mu3-sulfido-tetrairon(2+) [cytosol] + 0.513689 L-alanine [cytosol] + 0.000223 (S)-S-adenosyl-L-methionine [cytosol] + 0.295792 L-argininium(1+) [cytosol] + 0.241055 L-asparagine [cytosol] + 0.241055 L-aspartate(1-) [cytosol] + 75.5522 ATP(4-) [cytosol] + 2e-06 biotinate [cytosol] + 0.005205 calcium(2+) [cytosol] + 0.005205 chloride [cytosol] + 0.000576 coenzyme A(4-) [cytosol] + 2.5e-05 cobalt(2+) [cytosol] + 0.133508 CTP(4-) [cytosol] + 0.000709 copper(2+) [cytosol] + 0.09158 L-cysteine zwitterion [cytosol] + 0.026166 dATP(4-) [cytosol] + 0.027017 dCTP(4-) [cytosol] + 0.027017 dGTP(4-) [cytosol] + 0.026166 dTTP(4-) [cytosol] + 0.000223 Flavin adenine dinucleotide oxidized [cytosol] + 0.006715 iron(2+) [cytosol] + 0.007808 iron(3+) [cytosol] + 0.26316 L-glutamine [cytosol] + 0.26316 L-glutamate(1-) [cytosol] + 0.612638 glycine [cytosol] + 0.215096 GTP(4-) [cytosol] + 70.0288 water [cytosol] + 0.094738 L-histidine zwitterion [cytosol] + 0.290529 L-isoleucine zwitterion [cytosol] + 0.195193 potassium(1+) [cytosol] + 0.019456 (KDO)2-lipid IVA(6-) [extracellular space] + 0.450531 L-leucine zwitterion [cytosol] + 0.343161 L-lysinium(1+) [cytosol] + 0.153686 L-methionine [cytosol] + 0.008675 magnesium(2+) [cytosol] + 0.000223 (6R)-5,10-methylenetetrahydrofolate(2-) [cytosol] + 0.000691 manganese(2+) [cytosol] + 7e-06 molybdate [cytosol] + 0.013894 Two disacharide linked murein units, pentapeptide crosslinked tetrapeptide (A2pm->D-ala) (middle of chain) [periplasm] + 0.001831 NAD(1-) [cytosol] + 0.000447 NADP(3-) [cytosol] + 0.013013 ammonium [cytosol] + 0.000323 nickel(2+) [cytosol] + 0.063814 1,2-dihexadecanoyl-sn-glycero-3-phosphoethanolamine zwitterion [periplasm] + 0.075214 Phosphatidylethanolamine (dihexadec-9enoyl, n-C16:1) [periplasm] + 0.185265 L-phenylalanine zwitterion [cytosol] + 0.000223 ferroheme b(2-) [cytosol] + 0.221055 L-proline [cytosol] + 0.000223 pyridoxal 5'-phosphate(2-) [cytosol] + 0.000223 riboflavin [cytosol] + 0.215792 L-serine [cytosol] + 0.000223 siroheme(8-) [cytosol] + 0.004338 sulfate [cytosol] + 9.8e-05 succinyl-CoA(5-) [cytosol] + 0.000223 (6S)-5,6,7,8-tetrahydrofolate(2-) [cytosol] + 0.000223 thiamine(1+) diphosphate(3-) [cytosol] + 0.253687 L-threonine zwitterion [cytosol] + 0.056843 L-tryptophan zwitterion [cytosol] + 0.137896 L-tyrosine [cytosol] + 5.5e-05 ditrans,polycis-undecaprenyl diphosphate(3-) [cytosol] + 0.144104 UTP(4-) [cytosol] + 0.423162 L-valine zwitterion [cytosol] + 0.000341 zinc(2+) [cytosol] => 75.3772 ADP(3-) [cytosol] + 75.3772 hydron [cytosol] + 75.3732 hydrogenphosphate [cytosol] + 0.773903 diphosphate(3-) [cytosol]

Biomass reaction Biomass reaction: 0.000223 (6R)-10-formyltetrahydrofolate(2-) [cytosol] + 0.000223 2-demethylmenaquinol-8 [cytosol] + 2.5e-05 di-mu-sulfido-diiron(2+) [cytosol] + 0.000248 tetra-mu3-sulfido-tetrairon(2+) [cytosol] + 0.000223 5-Methyltetrahydrofolate [cytosol] + 0.000279 acetyl-CoA(4-) [cytosol] + 0.000223 cobamamide [cytosol] + 0.499149 L-alanine [cytosol] + 0.000223 (S)-S-adenosyl-L-methionine [cytosol] + 0.28742 L-argininium(1+) [cytosol] + 0.234232 L-asparagine [cytosol] + 0.234232 L-aspartate(1-) [cytosol] + 75.5522 ATP(4-) [cytosol] + 2e-06 biotinate [cytosol] + 0.004952 calcium(2+) [cytosol] + 0.000223 chorismate(2-) [cytosol] + 0.004952 chloride [cytosol] + 0.002944 Cardiolipin (tetrahexadecanoyl, n-C16:0) [periplasm] + 0.00229 Cardiolipin (tetrahexadec-9-enoyl, n-C16:1) [periplasm] + 0.00118 Cardiolipin (tetraoctadec-11-enoyl, n-C18:1) [periplasm] + 0.000168 coenzyme A(4-) [cytosol] + 2.4e-05 cobalt(2+) [cytosol] + 0.008151 Core oligosaccharide lipid A [extracellular space] + 0.129799 CTP(4-) [cytosol] + 0.000674 copper(2+) [cytosol] + 0.088988 L-cysteine zwitterion [cytosol] + 0.024805 dATP(4-) [cytosol] + 0.025612 dCTP(4-) [cytosol] + 0.025612 dGTP(4-) [cytosol] + 0.024805 dTTP(4-) [cytosol] + 0.000223 enterobactin [cytosol] + 0.000223 Flavin adenine dinucleotide oxidized [cytosol] + 0.006388 iron(2+) [cytosol] + 0.007428 iron(3+) [cytosol] + 0.255712 L-glutamine [cytosol] + 0.255712 L-glutamate(1-) [cytosol] + 0.595297 glycine [cytosol] + 0.154187 Glycogen [cytosol] + 0.000223 glutathionate(1-) [cytosol] + 0.209121 GTP(4-) [cytosol] + 70.0288 water [cytosol] + 0.000223 ferroheme o(2-) [cytosol] + 0.092056 L-histidine zwitterion [cytosol] + 0.282306 L-isoleucine zwitterion [cytosol] + 0.18569 potassium(1+) [cytosol] + 0.437778 L-leucine zwitterion [cytosol] + 3e-06 Lipoate (protein bound) [cytosol] + 0.333448 L-lysinium(1+) [cytosol] + 3.1e-05 malonyl-CoA(5-) [cytosol] + 0.149336 L-methionine [cytosol] + 0.008253 magnesium(2+) [cytosol] + 0.000223 (6R)-5,10-methylenetetrahydrofolate(2-) [cytosol] + 0.000658 manganese(2+) [cytosol] + 7e-06 molybdate [cytosol] + 7e-06 Molybdopterin cytosine dinucleotide [cytosol] + 7e-06 Molybdopterin guanine dinucleotide [cytosol] + 0.000223 menaquinol-8 [cytosol] + 0.001345 Two linked disacharide tripeptide murein units (uncrosslinked, middle of chain) [periplasm] + 0.000605 Two disacharide linked murein units, tripeptide crosslinked tetrapeptide (A2pm->D-ala) (middle of chain) [periplasm] + 0.005381 Two linked disacharide tetrapeptide murein units (uncrosslinked, middle of chain) [periplasm] + 0.005448 Two disacharide linked murein units, tetrapeptide corsslinked tetrapeptide (A2pm->D-ala) (middle of chain) [periplasm] + 0.000673 Three disacharide linked murein units (tetrapeptide crosslinked tetrapeptide (A2pm->D-ala) & tetrapeptide corsslinked tetrapeptide (A2pm->D-ala)) (middle of chain) [periplasm] + 0.001787 NAD(1-) [cytosol] + 4.5e-05 NADH(2-) [cytosol] + 0.000112 NADP(3-) [cytosol] + 0.000335 NADPH(4-) [cytosol] + 0.012379 ammonium [cytosol] + 0.000307 nickel(2+) [cytosol] + 0.044164 1,2-dihexadecanoyl-sn-glycero-3-phosphoethanolamine zwitterion [periplasm] + 0.03435 Phosphatidylethanolamine (dihexadec-9enoyl, n-C16:1) [periplasm] + 0.017704 Phosphatidylethanolamine (dioctadec-11-enoyl, n-C18:1) [periplasm] + 0.010599 Phosphatidylglycerol (dihexadecanoyl, n-C16:0) [periplasm] + 0.008244 Phosphatidylglycerol (dihexadec-9-enoyl, n-C16:1) [periplasm] + 0.004249 Phosphatidylglycerol (dioctadec-11-enoyl, n-C18:1) [periplasm] + 0.180021 L-phenylalanine zwitterion [cytosol] + 0.000223 ferroheme b(2-) [cytosol] + 0.214798 L-proline [cytosol] + 0.03327 1,4-butanediammonium [cytosol] + 0.000223 pyridoxal 5'-phosphate(2-) [cytosol] + 0.000223 ubiquinol-8 [cytosol] + 0.000223 riboflavin [cytosol] + 0.209684 L-serine [cytosol] + 0.000223 siroheme(8-) [cytosol] + 0.004126 sulfate [cytosol] + 0.006744 spermidine(3+) [cytosol] + 9.8e-05 succinyl-CoA(5-) [cytosol] + 0.000223 (6S)-5,6,7,8-tetrahydrofolate(2-) [cytosol] + 0.000223 thiamine(1+) diphosphate(3-) [cytosol] + 0.246506 L-threonine zwitterion [cytosol] + 0.055234 L-tryptophan zwitterion [cytosol] + 0.133993 L-tyrosine [cytosol] + 5.5e-05 ditrans,polycis-undecaprenyl diphosphate(3-) [cytosol] + 0.140101 UTP(4-) [cytosol] + 0.411184 L-valine zwitterion [cytosol] + 0.000324 zinc(2+) [cytosol] => 75.3772 ADP(3-) [cytosol] + 75.3772 hydron [cytosol] + 75.3732 hydrogenphosphate [cytosol] + 0.749831 diphosphate(3-) [cytosol]